Valine, leucine and isoleucine degradation in Schaalia odontolytica
Subsystem of 1660.0 (lanl/friendlyNets), a genome-scale metabolic model of Schaalia odontolytica. It holds 4 reactions and 2 genes.
The model file names no subsystems; reactions are grouped by the subsystem or pathway that their identifiers have in BiGG, VMH, KEGG or MetaCyc, so a group may be only a fragment of its pathway.

reaction | equation | compartment | EC | gene rule | PMID
Propanoyl-CoA:carbon-dioxide ligase (ADP-forming) | Propionyl-CoA + ATP + H2CO3 => D-methylmalonyl-CoA + ADP + Phosphate + H+ | cytosol | 6.4.1.3 | WP_060567009.1 | -
L-Isoleucine:2-oxoglutarate aminotransferase | L-Isoleucine + 2-Oxoglutarate <=> 3MOP + L-Glutamate | cytosol | 2.6.1.42 | WP_060566752.1 | -
L-Valine:2-oxoglutarate aminotransferase | L-Valine + 2-Oxoglutarate <=> L-Glutamate + 3-Methyl-2-oxobutanoate | cytosol | 2.6.1.42, 2.6.1.6 | WP_060566752.1 | -
L-Leucine:2-oxoglutarate aminotransferase | 2-Oxoglutarate + L-Leucine <=> 4MOP + L-Glutamate | cytosol | 2.6.1.42, 2.6.1.6, 2.6.1.67 | WP_060566752.1 | -